Organism: Escherichia coli K-12 MG1655
Source: ECMDB

## Reactions of these enzymes among the pathway's metabolites
1. Dihydroxyacetone phosphate + Hydrogen Ion + NADPH => NADP + Glycerol 3-phosphate; enzyme: Glycerol-3-phosphate dehydrogenase [NAD(P)+] (gpsA)
2. DG(19:1(9Z)/18:1(9Z)/0:0) + Hydrogen Ion + Cytidine triphosphate => Pyrophosphate + CDP-DG(19:1(9Z)/18:1(9Z)); enzyme: Phosphatidate cytidylyltransferase (cdsA)
3. CDP-DG(19:1(9Z)/18:1(9Z)) + Glycerol 3-phosphate => Hydrogen Ion + Cytidine monophosphate + PGP(18:1(9Z)/18:1(9Z)); enzyme: CDP-diacylglycerol--glycerol-3-phosphate 3-phosphatidyltransferase (pgsA)
4. PGP(18:1(9Z)/18:1(9Z)) + Water => Phosphate + PG(18:1(9Z)/18:1(9Z)); enzyme: Phosphatidylglycerophosphatase A (pgpA), Phosphatidylglycerophosphatase B (pgpB)
5. 2 PG(18:1(9Z)/18:1(9Z)) => Glycerol + CL(18:1(9Z)/18:1(9Z)/18:1(9Z)/18:1(9Z)); enzyme: Cardiolipin synthase (cls), Putative cardiolipin synthase ybhO (ybhO)

## Proteins
1-acyl-sn-glycerol-3-phosphate acyltransferase (plsC, b3018, P26647); Acyl carrier protein (acpP, b1094, P0A6A8); CDP-diacylglycerol--glycerol-3-phosphate 3-phosphatidyltransferase (pgsA, b1912, P0ABF8); CDP-diacylglycerol--serine O-phosphatidyltransferase (pssA, b2585, P23830); Cardiolipin synthase (cls, b1249, P0A6H8); Glycerol-3-phosphate acyltransferase (plsB, b4041, P0A7A7); Glycerol-3-phosphate dehydrogenase [NAD(P)+] (gpsA, b3608, P0A6S7); Phosphatidate cytidylyltransferase (cdsA, b0175, P0ABG1); Phosphatidylglycerophosphatase A (pgpA, b0418, P18200); Phosphatidylglycerophosphatase B (pgpB, b1278, P0A924); Phosphatidylserine decarboxylase proenzyme (psd, b4160, P0A8K1); Putative cardiolipin synthase ybhO (ybhO, b0789, P0AA84)

## Metabolites
CDP-DG(19:1(9Z)/18:1(9Z)); CL(18:1(9Z)/18:1(9Z)/18:1(9Z)/18:1(9Z)); Carbon dioxide; Coenzyme A; Cytidine monophosphate; Cytidine triphosphate; DG(19:1(9Z)/18:1(9Z)/0:0); Dihydroxyacetone phosphate; Ethanolamine; Glycerol; Glycerol 3-phosphate; Hydrogen ion; L-Serine; LPA(18:1(9Z)/0:0); NADP; NADPH; Octadecenoyl-CoA (N-C18:1CoA); PE(18:1(9Z)/18:0); PG(18:1(9Z)/18:1(9Z)); PGP(18:1(9Z)/18:1(9Z)); PS(19:iso/18:1(9Z)); Phosphate; Pyrophosphate; Stearoyl-CoA; Water

Pathway: phospholipid biosynthesis (CL(18:1(9Z)/18:1(9Z)/18:1(9Z)/19:0cycv8c)) 2 (PW001186)